lane121s003968_megahit (franciscozorrilla/soil_auxo): Cysteine Metabolism
Organism: an organism or community that the file does not name
14 reactions and 19 genes.
The model file names no subsystems; reactions are grouped by the subsystem or pathway that their identifiers have in BiGG, VMH, KEGG or MetaCyc, so a group may be only a fragment of its pathway.

1. Adenylyl-sulfate kinase, EC 2.7.1.25
   Adenosine 5'-phosphosulfate + ATP -> ADP + H+ + 3'-Phosphoadenylyl sulfate  (cytosol)
   Genes: k141_114_flag_0_multi_271_9910_len_363351_127

2. Phosphoadenylyl-sulfate reductase (thioredoxin), EC 1.8.4.8
   3'-Phosphoadenylyl sulfate + Reduced thioredoxin -> 2 H+ + Adenosine 3',5'-bisphosphate + Sulfite + Oxidized thioredoxin  (cytosol)
   Genes: k141_111_flag_1_multi_291_7251_len_424469_173 or k141_114_flag_0_multi_271_9910_len_363351_129 or k141_181_flag_1_multi_276_3072_len_206131_72 or k141_189_flag_1_multi_289_9910_len_386611_311 or k141_38_flag_0_multi_252_0980_len_494778_354

3. 3',5'-bisphosphate nucleotidase, EC 3.1.3.7, 3.1.3.97
   H2O + Adenosine 3',5'-bisphosphate -> AMP + Phosphate  (cytosol)

4. Alanyl aminopeptidase (cys-gly), EC 3.4.11.1, 3.4.11.2, 3.4.11.23, 3.4.13.-, 3.4.13.18
   Cys Gly + H2O -> L-Cysteine + Glycine  (cytosol)
   Genes: k141_186_flag_0_multi_248_6246_len_680898_644 or k141_189_flag_1_multi_289_9910_len_386611_112 or k141_189_flag_1_multi_289_9910_len_386611_374

5. Cysteine Desulfhydrase, EC 4.4.1.1, 4.4.1.28, 4.4.1.8
   L-Cysteine + H2O -> Hydrogen sulfide + Ammonium + Pyruvate  (cytosol)
   Genes: k141_111_flag_1_multi_291_7251_len_424469_131 or k141_191_flag_0_multi_238_9414_len_97613_51

6. Cysteine synthase, EC 2.5.1.47, 2.5.1.65
   O-Acetyl-L-serine + Hydrogen sulfide -> Acetate + L-Cysteine + H+  (cytosol)
   Genes: k141_125_flag_0_multi_239_9008_len_44362_27 or k141_148_flag_0_multi_266_9895_len_303459_228

7. Cysteine desulfurase
   L-Cysteine <-> L-Alanine + Sulfur  (cytosol)
   Genes: k141_111_flag_1_multi_291_7251_len_424469_126

8. Cysteine synthase, EC 2.5.1.47, 2.5.1.65
   O-Acetyl-L-serine + Hydrogen sulfide -> Acetate + L-Cysteine + H+  (cytosol)
   Genes: k141_65_flag_1_multi_301_8507_len_48538_41

9. D-cysteine desulfhydrase, EC 4.4.1.15
   D-Cysteine + H2O -> Hydrogen sulfide + Ammonium + Pyruvate  (cytosol)
   Genes: k141_191_flag_0_multi_238_9414_len_97613_51

10. 3-mercaptopyruvate sulfurtransferase, EC 2.8.1.2
   Hydrogen cyanide + Mercaptopyruvate -> H+ + Pyruvate + Thiocyanate  (cytosol)
   Genes: k141_148_flag_0_multi_266_9895_len_303459_22

11. Serine O-acetyltransferase, EC 2.3.1.30
   Acetyl-CoA + L-Serine <-> O-Acetyl-L-serine + CoA  (cytosol)
   Genes: k141_189_flag_1_multi_289_9910_len_386611_266 or k141_86_flag_1_multi_287_8818_len_58426_11

12. Cysteine synthase  Thiosulfate, EC 2.5.1.47, 2.5.1.49, 4.2.99.8
   O-Acetyl-L-serine + Reduced thioredoxin + Thiosulfate -> Acetate + L-Cysteine + H+ + Sulfite + Oxidized thioredoxin  (cytosol)
   Genes: k141_65_flag_1_multi_301_8507_len_48538_41

13. O-acetyl-L-serine sulfhydrylase, EC 2.5.1.47
   O-Acetyl-L-serine + Thiosulfate -> Acetate + S-Sulfo-L-cysteine  (cytosol)
   Genes: k141_189_flag_1_multi_289_9910_len_386611_245 or k141_65_flag_1_multi_301_8507_len_48538_41

14. S-sulfo-L-cysteine sulfite lyase
   2 Reduced glutathione + S-Sulfo-L-cysteine -> L-Cysteine + Oxidized glutathione + H+ + Sulfite  (cytosol)